Lactobacillus plantarum strain FlyG8.1.1 (Tjmoutinho/Lactobacillus), a genome-scale metabolic model of Lactiplantibacillus plantarum: subsystems with one or two reactions
The model file names no subsystems; reactions are grouped by the subsystem or pathway that their identifiers have in BiGG, VMH, KEGG or MetaCyc, so a group may be only a fragment of its pathway.

Biosynthesis of siderophore group nonribosomal peptides
- H2O + Isochorismate => Pyruvate + 2,3-Dihydroxy-2,3-dihydrobenzoate in the cytosol. Isochorismate pyruvate-hydrolase (EC 3.3.2.1), encoded by 1590_._604_._peg_._225.

Limonene and pinene degradation
- H2O + NAD + trans-2-Methyl-5-isopropylhexa-2,5-dienal <=> NADH + 2 H+ + trans-2-Methyl-5-isopropylhexa-2,5-dienoic acid in the cytosol. trans-2-Methyl-5-isopropylhexa-2,5-dienal dehydrogenase (EC 1.2.1.-), encoded by 1590_._604_._peg_._2112.
- H2O + NAD + cis-2-Methyl-5-isopropylhexa-2,5-dienal <=> NADH + 2 H+ + cis-2-Methyl-5-isopropylhexa-2,5-dienoic acid in the cytosol. cis-2-Methyl-5-isopropylhexa-2,5-dienal dehydrogenase (EC 1.2.1.-), encoded by 1590_._604_._peg_._2112.

S-adenosyl-L-methionine cycle I
- S-Ribosylhomocysteine => Homocysteine + 4-5-dihydroxy-2-3-pentanedione in the cytosol. S-ribosylhomocysteine lyase (EC 4.4.1.21), encoded by 1590_._604_._peg_._632.

superpathway of purines degradation in plants
- H2O + H+ + Guanosine <=> NH3 + Xanthosine in the cytosol. Guanosine aminohydrolase (EC 3.5.4.15), encoded by 1590_._604_._peg_._2097.

homospermidine biosynthesis
- Putrescine + Spermidine <=> 1,3-Propanediamine + Homospermidine in the cytosol. Spermidine:putrescine 4-aminobutyltransferase (propane-1,3-diamine-forming) (EC 2.5.1.44, 2.5.1.45), encoded by 1590_._604_._peg_._3210.

(aminomethyl)phosphonate degradation
- H2O + PPi => 2 Phosphate + H+ in the cytosol. diphosphate phosphohydrolase (EC 3.6.1.1), encoded by 1590_._604_._peg_._54.

Tropane, piperidine and pyridine alkaloid biosynthesis
- 2 Putrescine <=> NH3 + Homospermidine in the cytosol. Putrescine:putrescine 4-aminobutyltransferase (ammonia-forming) (EC 2.5.1.44), encoded by 1590_._604_._peg_._3210.

Ascorbate and aldarate metabolism
- D-Mucic acid => H2O + 5-Dehydro-4-deoxy-D-glucarate in the cytosol. galactarate hydro-lyase (5-dehydro-4-deoxy-D-glucarate-forming) (EC 4.2.1.42), encoded by 1590_._604_._peg_._832 or 1590_._604_._peg_._841 or 1590_._604_._peg_._845.
- Phosphate + H+ + GDP-L-galactose <=> GDP + L-Galactose 1-phosphate in the cytosol. rxn07493 (EC 2.7.7.-, 2.7.7.69), encoded by 1590_._604_._peg_._23.

2-deoxy-D-glucose 6-phosphate degradation
- NAD + 2-Deoxy-D-gluconate <=> NADH + H+ + 3-Dehydro-2-deoxy-D-gluconate in the cytosol. 2-deoxy-D-gluconate 3-dehydrogenase (EC 1.1.1.125), encoded by 1590_._604_._peg_._2216.

Inositol phosphate metabolism
- H2O + Inositol 1-phosphate => Phosphate + L-Inositol in the cytosol. 1D-myo-Inositol 1-phosphate phosphohydrolase (EC 3.1.3.25), encoded by 1590_._604_._peg_._1164.
- H2O + Inositol 4-phosphate => Phosphate + L-Inositol in the cytosol. 1D-myo-Inositol 4-phosphate phosphohydrolase (EC 3.1.3.25), encoded by 1590_._604_._peg_._1164.

pyruvate fermentation to opines
- H2O + NAD + beta-Alanopine <=> NADH + Pyruvate + H+ + beta-Alanine in the cytosol. N-(D-1-carboxyethyl)-beta-alanine:NAD+ oxidoreductase (beta-alanine-forming) (EC 1.5.1.26), encoded by 1590_._604_._peg_._27.

L-proline biosynthesis II (from arginine)
- H2O + 2 H+ + Citrulline <=> CO2 + NH3 + Ornithine in the cytosol. L-Citrulline N5-carbamoyldihydrolase (EC 3.5.1.20), encoded by 1590_._604_._peg_._2046 or 1590_._604_._peg_._2113 or 1590_._604_._peg_._2250 or 1590_._604_._peg_._3043.

poly(ribitol phosphate) wall teichoic acid biosynthesis I (B. subtilis)
- UDP-N-acetyl-D-mannosamine + Undecaprenyl diphospho N-acetyl-glucosamine <=> UDP + N-Acetyl-beta-D-mannosaminyl-1,4-N-acetyl-D- glucosaminyldiphosphoundecaprenol in the cytosol. UDP-N-acetyl-D-mannosamine:N-acetyl-beta-D-glucosaminyldiphosphoundecaprenol beta-1,4-N-acetylmannosaminyltransferase (EC 2.4.1.187), encoded by 1590_._604_._peg_._1136.

fructan biosynthesis
- 2 Sucrose <=> D-Glucose + 1F-beta-D-Fructosylsucrose in the cytosol. sucrose:sucrose 1'-beta-D-fructosyltransferase (EC 2.4.1.99), encoded by 1590_._604_._peg_._1135 or 1590_._604_._peg_._3095.

glycerol degradation I
- Glycerol [cytosol] <=> Glycerol [extracellular]. glycerol transport in/out via diffusion reversible, encoded by 1590_._604_._peg_._1415 or 1590_._604_._peg_._1471 or 1590_._604_._peg_._1661 or 1590_._604_._peg_._2156 or 1590_._604_._peg_._857.

citrate lyase activation
- ATP + Dephospho-CoA <=> Adenine + 2'-(5''-triphosphoribosyl)-3'-dephospho-CoA in the cytosol. ATP:3'-dephospho-CoA 5-triphosphoribosyltransferase (EC 2.4.2.52, 2.7.8.25), encoded by 1590_._604_._peg_._495.

Clavulanic acid biosynthesis
- L-Arginine + Glyceraldehyde3-phosphate <=> Phosphate + H+ + L-N2-(2-Carboxyethyl)arginine in the cytosol. rxn03762 (EC 2.5.1.66), encoded by 1590_._604_._peg_._1972 or 1590_._604_._peg_._1973 or 1590_._604_._peg_._483.

Synthesis and degradation of ketone bodies
- H2O + Acetyl-CoA + Acetoacetyl-CoA => CoA + H+ + HMG-CoA in the cytosol. acetyl-CoA:acetoacetyl-CoA C-acetyltransferase (thioester-hydrolysing, carboxymethyl-forming) (EC 2.3.3.10, 4.1.3.5), encoded by 1590_._604_._peg_._2565.

Arachidonic acid metabolism
- 2 GSH + 15(S)-HPETE <=> H2O + Oxidized glutathione + 15(S)-HETE in the cytosol. Glutathione: 15-HPETE oxidoreductase (EC 1.11.1.9), encoded by 1590_._604_._peg_._1517.
- 2 GSH + 5(S)-HPETE <=> H2O + Oxidized glutathione + 5-HETE in the cytosol. Glutathione: 5-HPETE oxidoreductase (EC 1.11.1.9), encoded by 1590_._604_._peg_._1517.

Ether lipid metabolism
- CMP + 2 H+ + Plasmenylethanolamine <=> CDPethanolamine + 1-Alkenyl-2-acylglycerol in the cytosol. rxn07261 (EC 2.7.8.1), encoded by 1590_._604_._peg_._1774.
- CDPethanolamine + 1-Alkyl-2-acylglycerol <=> CMP + 2 H+ + 1-Alkyl-2-acylglycerophosphoethanolamine in the cytosol. CDPethanolamine:1-alkyl-2-acylglycerol ethanolaminephosphotransferase (EC 2.7.8.1), encoded by 1590_._604_._peg_._1774.

Lipoic acid metabolism
- ATP + Lipoate <=> PPi + Lipoyl-AMP in the cytosol. ATP:lipoate adenylyltransferase (EC 2.7.7.63), encoded by 1590_._604_._peg_._3129 or 1590_._604_._peg_._3203.

succinoglycan biosynthesis
- UDP-galactose + Undecaprenylphosphate <=> UMP + alpha-D-Galactosyl-diphosphoundecaprenol in the cytosol. UDP galactose:undecaprenyl-phosphate galactose phosphotransferase (EC 2.7.8.6), encoded by 1590_._604_._peg_._1206 or 1590_._604_._peg_._1262 or 1590_._604_._peg_._836.

Polycyclic aromatic hydrocarbon degradation
- H2O + NAD + 1-Hydroxy-2-naphthaldehyde <=> NADH + 2 H+ + 1-Hydroxy-2-naphthoate in the cytosol. rxn03921 (EC 1.2.1.-), encoded by 1590_._604_._peg_._2112.
- H2O + NAD + o-Formylbenzoic acid <=> NADH + 2 H+ + Phthalate in the cytosol. 2-formylbenzoate:NAD+ oxidoreductase (EC 1.2.1.78), encoded by 1590_._604_._peg_._2112.

Chloroalkane and chloroalkene degradation
- NAD + trans-3-Chloro-2-propene-1-ol <=> NADH + H+ + 3-Chloroallyl aldehyde in the cytosol. trans-3-Chloro-2-propene-1-ol:NAD+ oxidoreductase (EC 1.1.1.1), encoded by 1590_._604_._peg_._1614 or 1590_._604_._peg_._220 or 1590_._604_._peg_._2693 or 1590_._604_._peg_._2963 or 1590_._604_._peg_._3335.
- NAD + cis-3-Chloro-2-propene-1-ol <=> NADH + H+ + cis-3-Chloroallyl aldehyde in the cytosol. cis-3-Chloro-2-propene-1-ol:NAD+ oxidoreductase (EC 1.1.1.1), encoded by 1590_._604_._peg_._1614 or 1590_._604_._peg_._220 or 1590_._604_._peg_._2693 or 1590_._604_._peg_._2963 or 1590_._604_._peg_._3335.

Flavone and flavonol biosynthesis
- S-Adenosyl-L-methionine + Apigenin <=> S-Adenosyl-homocysteine + H+ + Acacetin in the cytosol. S-Adenosyl-L-methionine:5,7,4'-trihydroxyflavone 4'-O-methyltransferase (EC 2.1.1.75), encoded by 1590_._604_._peg_._183 or 1590_._604_._peg_._693.

Butanoate metabolism
- ACTN <=> (S)-Acetoin in the cytosol. (R)-Acetoin racemase (EC 5.1.2.4), encoded by 1590_._604_._peg_._257.

rubber biosynthesis
- Isopentenyldiphosphate + Farnesyldiphosphate => PPi + H+ + trans,trans,cis-Geranylgeranyl diphosphate in the cytosol. Farnesyl diphosphate:Isopentenyl diphosphate farnesyl cistransferase (EC 2.5.1.-), encoded by 1590_._604_._peg_._2549.

Nitrogen metabolism
- H2O + NADP + Nitrite <=> NADPH + H+ + Nitrate in the cytosol. nitrite:NADP+ oxidoreductase (EC 1.7.1.2, 1.7.1.3), encoded by 1590_._604_._peg_._779.

sophoraflavanone G biosynthesis
- DMAPP + Leachianone G <=> PPi + H+ + Sophoraflavanone G in the cytosol. dimethylallyl-diphosphate:leachianone-G 2''-dimethylallyltransferase (EC 2.5.1.71), encoded by 1590_._604_._peg_._299.

galactitol degradation
- NAD + Galactitol 1-phosphate <=> NADH + L-Tagatose 6-phosphate in the cytosol. galactitol-1-phosphate:NAD+ oxidoreductase (EC 1.1.1.251), encoded by 1590_._604_._peg_._2259.

glycerol degradation V
- Phosphoenolpyruvate + Glycerone <=> Pyruvate + Glycerone-phosphate in the cytosol. Phosphoenolpyruvate:glycerone phosphotransferase (EC 2.7.1.121), encoded by 1590_._604_._peg_._1470 or 1590_._604_._peg_._1470 or 1590_._604_._peg_._1469 or (1590_._604_._peg_._1467 or 1590_._604_._peg_._1468).

Fatty Acid Degradation
- NAD + 1-Alcohol <=> NADH + H+ + RCHO in the cytosol. primary_alcohol:NAD+ oxidoreductase (EC 1.1.1.1, 1.1.1.71), encoded by 1590_._604_._peg_._1614 or 1590_._604_._peg_._220 or 1590_._604_._peg_._2693 or 1590_._604_._peg_._2963 or 1590_._604_._peg_._3335.
- 2 Acetyl-CoA => CoA + Acetoacetyl-CoA in the cytosol. Acetyl-CoA:acetyl-CoA C-acetyltransferase (EC 2.3.1.9), no gene assigned.

heterolactic fermentation
- NAD + 6-Phospho-D-gluconate <=> NADH + CO2 + D-Ribulose5-phosphate in the cytosol. rxn11040 (EC 1.1.1.343, 1.1.1.44), encoded by 1590_._604_._peg_._1023 or 1590_._604_._peg_._1283.

ATP biosynthesis
- ADP [cytosol] + Phosphate [cytosol] + 4 H+ [extracellular] <=> H2O [cytosol] + ATP [cytosol] + 3 H+ [cytosol]. F(1)-ATPase (EC 3.6.3.14, 7.1.2.2), encoded by 1590_._604_._peg_._484 and 1590_._604_._peg_._485 and 1590_._604_._peg_._486 and 1590_._604_._peg_._487.

D-Alanine metabolism
- L-Alanine <=> D-Alanine in the cytosol. alanine racemase (EC 5.1.1.1), encoded by 1590_._604_._peg_._1914 or 1590_._604_._peg_._1008.
- ATP + 2 D-Alanine => ADP + Phosphate + H+ + Ala-Ala in the cytosol. D-AlanineD-Alanine ligase (ADP-forming) (EC 6.3.2.4), no gene assigned.

Citrate cycle (TCA cycle)
- L-Malate <=> H2O + Fumarate in the cytosol. (S)-malate hydro-lyase (fumarate-forming) (EC 4.2.1.2), encoded by 1590_._604_._peg_._1803 or 1590_._604_._peg_._1804.

Lipopolysaccharide biosynthesis
- CTP + KDO => PPi + H+ + CMP-KDO in the cytosol. CTP:3-deoxy-D-manno-octulosonate cytidylyltransferase (EC 2.7.7.38), encoded by 1590_._604_._peg_._2548.

superpathway of methylglyoxal degradation
- D-Lactate + Ubiquinone-8 => Pyruvate + Ubiquinol-8 in the cytosol. D-lactate dehydrogenase (EC 1.1.-.-, 1.1.2.4, 1.1.5.-), encoded by 1590_._604_._peg_._2556 or 1590_._604_._peg_._2789.

aerobic respiration I (cytochrome c)
- NADH + H+ + Ubiquinone-8 => NAD + Ubiquinol-8 in the cytosol. dihydronicotinamide adenine dinucleotide-coenzyme Q reductase (EC 1.6.5.2, 1.6.5.3, 1.6.5.9), encoded by 1590_._604_._peg_._1597.

dibenzothiophene desulfurization
- H2O + 2'-Hydroxybiphenyl-2-sulfinate <=> Sulfite + 2-Biphenylol in the cytosol. 2'-hydroxybiphenyl-2-sulfinate sulfohydrolase (EC 3.13.1.3), encoded by 1590_._604_._peg_._1474 or 1590_._604_._peg_._1489 or 1590_._604_._peg_._1492.

lactose degradation II
- H2O + 3-Ketolactose <=> beta-D-Glucose + 3-Keto-beta-D-galactose in the cytosol. 3-Ketolactose galactohydrolase (EC 3.2.1.23), encoded by 1590_._604_._peg_._2186.

Carotenoid biosynthesis
- Violaxanthin <=> Neoxanthin in the cytosol. violaxanthin-neoxanthin isomerase (epoxide-opening) (EC 5.3.99.9), encoded by 1590_._604_._peg_._1110 or 1590_._604_._peg_._689.
- 9'-cis-Neoxanthin <=> 9-cis-Violaxanthin in the cytosol. violaxanthin-neoxanthin isomerase (epoxide-opening) (EC 5.3.99.9), encoded by 1590_._604_._peg_._1110 or 1590_._604_._peg_._689.

Cyanoamino acid metabolism
- (Z)-Phenylacetaldehyde oxime <=> H2O + Benzyl cyanide in the cytosol. (Z)-phenylacetaldehyde-oxime hydro-lyase (EC 4.99.1.7), encoded by 1590_._604_._peg_._1914.

ophiobolin F biosynthesis
- Isopentenyldiphosphate + Geranylgeranyl diphosphate => PPi + H+ + pendp in the cytosol. geranylgeranyl-diphosphate:isopentenyl-diphosphate transtransferase (EC 2.5.1.81), encoded by 1590_._604_._peg_._1352 or 1590_._604_._peg_._1353.

Metabolism of xenobiotics by cytochrome P450
- NADH + H+ + Chloral hydrate <=> H2O + NAD + Trichloroethanol in the cytosol. Trichloroethanol:NAD+ oxidoreductase (EC 1.1.1.1), encoded by 1590_._604_._peg_._1614 or 1590_._604_._peg_._220 or 1590_._604_._peg_._2693 or 1590_._604_._peg_._2963 or 1590_._604_._peg_._3335.

Glycosphingolipid biosynthesis - ganglio series
- CMP-N-acetylneuraminate + GM3 <=> CMP + H+ + GD3 in the cytosol. CMP-N-acetylneuraminate:alpha-N-acetylneuraminyl-2,3-beta-D-galactoside alpha-2,8-N-acetylneuraminyltransferase (EC 2.4.99.8), encoded by 1590_._604_._peg_._276.
- H2O + GM1 <=> Galactose + GM2 in the cytosol. D-Galactosyl-N-acetyl-D-galactosaminyl-(N-acetylneuraminyl)-D- galactosyl-D-glucosylceramide galactohydrolase (EC 3.2.1.23), encoded by 1590_._604_._peg_._2186.

Benzoate degradation
- H+ + 4-Carboxymuconolactone => CO2 + 3-oxoadipate-enol-lactone in the cytosol. 4-Carboxymuconolactone carboxy-lyase (EC 4.1.1.44), encoded by 1590_._604_._peg_._3354.
- H2O + NAD + CO2 + Quinol => NADH + O2 + 2 H+ + 4-Hydroxybenzoate in the cytosol. 4-hydroxybenzoate,NADH:oxygen oxidoreductase (1-hydroxylating, decarboxylating) (EC 1.14.13.64), no gene assigned.

L-methionine salvage from L-homocysteine
- Homocysteine + S-Methyl-L-methionine <=> 2 L-Methionine + H+ in the cytosol. S-methylmethionine homocysteine transmethylase (EC 2.1.1.10), encoded by 1590_._604_._peg_._418.

Zeatin biosynthesis
- ATP + DMAPP <=> PPi + H+ + Isopentenyl-ATP in the cytosol. 2-Isopentenyl-diphosphate:ATP delta2-isopentenyltransferase (EC 2.5.1.-, 2.5.1.112), encoded by 1590_._604_._peg_._802.
- ADP + DMAPP <=> PPi + H+ + Isopentenyl-ADP in the cytosol. 2-Isopentenyl-diphosphate:ADP delta2-isopentenyltransferase (EC 2.5.1.-, 2.5.1.112), encoded by 1590_._604_._peg_._802.

L-lysine biosynthesis V
- NADPH + H+ + N2-Acetyl-L-aminoadipyl-delta-phosphate => NADP + Phosphate + N2-Acetyl-L-aminoadipate semialdehyde in the cytosol. rxn04658 (EC 1.2.1.-), encoded by 1590_._604_._peg_._2112.

Sesquiterpenoid and triterpenoid biosynthesis
- Farnesyldiphosphate <=> PPi + H+ + alpha-Farnesene in the cytosol. (2E,6E)-farnesyl-diphosphate lyase [(3E,6E)-alpha-farnesene-forming] (EC 4.2.3.46), encoded by 1590_._604_._peg_._2535.

Drug metabolism - other enzymes
- PRPP + 5-FU <=> PPi + 5-Fluorouridine monophosphate in the cytosol. 5-fluorouridine monophosphate:diphosphate phospho-alpha-D-ribosyl-transferase (EC 2.4.2.10), encoded by 1590_._604_._peg_._3138 or 1590_._604_._peg_._3139.
- H2O + H+ + 5'-Deoxy-5-fluorocytidine <=> NH3 + Doxifluridine in the cytosol. 5'-deoxy-5-fluorocytidine aminohydrolase (EC 3.5.4.5), encoded by 1590_._604_._peg_._279.

Styrene degradation
- H2O + Acrylamide => NH3 + Acrylate in the cytosol. AMID5 (EC 3.5.1.4), encoded by 1590_._604_._peg_._1698.

C5-Branched dibasic acid metabolism
- CO2 + 2-Oxobutyrate <=> H+ + Methyloxaloacetate in the cytosol. methyloxaloacetate carboxy-lyase (2-oxobutanoate-forming) (EC 4.1.1.3), encoded by 1590_._604_._peg_._148.

Tyrosine metabolism
- O2 + 2 p-hydroxyphenylpyruvate <=> 2 CO2 + 2 4-Hydroxyphenylacetate in the cytosol. 4-Hydroxyphenylpyruvate:oxygen oxidoreductase (decarboxylating) (EC 1.2.3.13), encoded by 1590_._604_._peg_._2288 or 1590_._604_._peg_._2290 or 1590_._604_._peg_._2767 or 1590_._604_._peg_._2769 or 1590_._604_._peg_._3214.
- NAD + 3,4-Dihydroxyphenylethyleneglycol <=> NADH + H+ + 3,4-Dihydroxymandelaldehyde in the cytosol. 3,4-Dihydroxyphenylethyleneglycol:NAD+ oxidoreductase (EC 1.1.1.1), encoded by 1590_._604_._peg_._1614 or 1590_._604_._peg_._220 or 1590_._604_._peg_._2693 or 1590_._604_._peg_._2963 or 1590_._604_._peg_._3335.

sedoheptulose bisphosphate bypass
- ATP + Sedoheptulose7-phosphate <=> ADP + H+ + Sedoheptulose 1,7-bisphosphate in the cytosol. ATP:Sedoheptulose 7-phosphate 1-phosphotransferase (EC 2.7.1.11), encoded by 1590_._604_._peg_._2414 or (1590_._604_._peg_._2915 or 1590_._604_._peg_._392).

pentose phosphate pathway (oxidative branch) I
- NADP + D-glucose-6-phosphate <=> NADPH + H+ + 6-phospho-D-glucono-1-5-lactone in the cytosol. D-glucose-6-phosphate:NADP+ 1-oxidoreductase (EC 1.1.1.363, 1.1.1.49), encoded by 1590_._604_._peg_._3174.

superpathway of pentose and pentitol degradation
- D-Arabinonate <=> H2O + 2-Dehydro-3-deoxy-D-xylonate in the cytosol. D-Arabinonate hydro-lyase (EC 4.2.1.5), encoded by 1590_._604_._peg_._1444.

enterobacterial common antigen biosynthesis
- UDP-N-acetylglucosamine + Undecaprenylphosphate => UMP + Undecaprenyl diphospho N-acetyl-glucosamine in the cytosol. UDP-N-acetyl-D-glucosamine:undecaprenyl-phosphate N-acetyl-D-glucosamine phosphotransferase (EC 2.7.8.33), no gene assigned.

L-isoleucine degradation I
- NAD + CoA + 3MOP => NADH + CO2 + 2-Methylbutyryl-CoA in the cytosol. (S)-3-methyl-2-oxopentanoate:NAD+ 2-oxidoreductase (CoA-methylbutanoylating) (EC 1.2.1.-, 1.2.1.25), no gene assigned.

superpathway of ergosterol biosynthesis I
- NADP + 2 PPi + H+ + Supraene => NADPH + 2 Farnesyldiphosphate in the cytosol. Squalene synthase (EC 2.5.1.21), no gene assigned.

L-leucine degradation I
- NAD + CoA + 4MOP => NADH + CO2 + Isovaleryl-CoA in the cytosol. 4-methyl-2-oxopentanoate:NAD+ oxidoreductase (CoA-mehtylpropanoylating) (EC 1.2.1.25), no gene assigned.